O-glycan degradation in Escherichia coli KTE65
Subsystem of AGORA2 Escherichia coli KTE65, a genome-scale metabolic model of Escherichia coli KTE65, version 2.01. It holds 5 reactions and 3 genes.

- CMP-N-acetyl-beta-neuraminate(2-) + ganglioside GM1 <=> CMP + GD1b + proton in the cytosol. GD1b synthase, encoded by A1U3_RS23010 or WP_000347226.1.
- N-Acetyl-D-galactosaminyl-1,4-beta-N-acetylneuraminyl-2,3-alpha-D- galactosyl-1,4-beta-D-glucosylceramide + CMP-N-acetyl-beta-neuraminate(2-) <=> CMP + GD2 + proton in the cytosol. GD2 synthase, encoded by A1U3_RS23010 or WP_000347226.1.
- CMP-N-acetyl-beta-neuraminate(2-) + GT1a <=> CMP + GQ1 + proton in the cytosol. GQ1 synthase, encoded by A1U3_RS23010 or WP_000347226.1.
- CMP-N-acetyl-beta-neuraminate(2-) + N-acetylneuraminosyl-D-galactosyl-N-acetyl-D-galactosaminyl-(N-acetylneuraminosyl)-D-galactosyl-D-glucosylceramide dianion <=> CMP + GT1b + proton in the cytosol. GT1b synthase, encoded by A1U3_RS23010 or WP_000347226.1.
- GT1b + Water => N-acetylneuraminate + GD1b in the cytosol. Sialidase, Cytosol (Neu2), encoded by WP_000871492.1.